NT5021 (franciscozorrilla/melanie_screen_GEMs): Nucleotide Salvage Pathway
Organism: an organism or community that the file does not name
77 reactions and 28 genes.
The model file names no subsystems; reactions are grouped by the subsystem or pathway that their identifiers have in BiGG, VMH, KEGG or MetaCyc, so a group may be only a fragment of its pathway.

- AMP + ATP ⇌ 2 ADP in the cytosol. Adenylate kinase (EC 2.7.4.3), encoded by NZ_AP021898_1_769.
- AMP + GTP ⇌ ADP + GDP in the cytosol. Adentylate kinase (GTP) (EC 2.7.4.4), encoded by NZ_AP021898_1_1606 or NZ_AP021898_1_769.
- Adenine + 5-Phospho-alpha-D-ribose 1-diphosphate → AMP + Diphosphate in the cytosol. Adenine phosphoribosyltransferase (EC 2.4.2.8), encoded by NZ_AP021898_1_2118.
- ATP + H+ + H2O → ITP + Ammonium in the cytosol. ATP amine hydrolysis (spontaneous) (EC 3.5.4.18), spontaneous (no gene).
- AMP + ITP ⇌ ADP + IDP in the cytosol. Adentylate kinase (ITP), encoded by NZ_AP021898_1_769.
- H2O + ITP → H+ + IDP + Phosphate in the cytosol. Nucleoside-triphosphatase (ITP) (EC 3.6.1.5), encoded by NZ_AP021898_1_525.
- H2O + ITP → H+ + IMP + Diphosphate in the cytosol. Nucleoside triphosphate pyrophosphorylase (itp) (EC 3.6.1.8), encoded by NZ_AP021898_1_626.
- Cytosine + H+ + H2O → Ammonium + Uracil in the cytosol. Cytosine deaminase (EC 3.5.4.1), encoded by NZ_AP021898_1_1162.
- 5-Phospho-alpha-D-ribose 1-diphosphate + Uracil → Diphosphate + UMP in the cytosol. Uracil phosphoribosyltransferase (EC 2.4.2.9), encoded by NZ_AP021898_1_124.
- H2O + UMP → Phosphate + Uridine in the cytosol. 5'-nucleotidase (UMP) (EC 3.1.3.5), encoded by NZ_AP021898_1_781.
- ATP + Uridine → ADP + H+ + UMP in the cytosol. Uridine kinase  ATPUridine (EC 2.7.1.48), no gene assigned.
- ATP + UMP ⇌ ADP + UDP in the cytosol. UMP kinase (EC 2.7.4.4), encoded by NZ_AP021898_1_1438 or NZ_AP021898_1_454 or NZ_AP021898_1_649.
- ATP + CMP ⇌ ADP + CDP in the cytosol. Cytidylate kinase (CMP) (EC 2.7.4.25), encoded by NZ_AP021898_1_1438 or NZ_AP021898_1_454 or NZ_AP021898_1_649.
- ATP + CDP ⇌ ADP + CTP in the cytosol. Nucleoside-diphosphate kinase (ATP:CDP) (EC 2.7.4.6), encoded by NZ_AP021898_1_1767.
- CTP + H2O → CDP + H+ + Phosphate in the cytosol. Nucleoside-triphosphatase (CTP) (EC 3.6.1.5), encoded by NZ_AP021898_1_525.
- CDP + H+ + Phosphoenolpyruvate → CTP + Pyruvate in the cytosol. Pyruvate kinase(4) (EC 2.7.1.40), encoded by NZ_AP021898_1_484.
- CTP + H2O → CMP + H+ + Diphosphate in the cytosol. Nucleoside triphosphate pyrophosphorylase (ctp) (EC 3.6.1.8), encoded by NZ_AP021898_1_626 or NZ_AP021898_1_84.
- CTP + Reduced thioredoxin → DCTP + H2O + Oxidized thioredoxin in the cytosol. Ribonucleoside triphosphate reductase  CTP (EC 1.17.4.2), encoded by NZ_AP021898_1_840.
- ATP + DCDP ⇌ ADP + DCTP in the cytosol. Nucleoside-diphosphate kinase (ATP:dCDP) (EC 2.7.4.6), encoded by NZ_AP021898_1_1767.
- DCTP + H2O → DCMP + H+ + Diphosphate in the cytosol. Nucleoside triphosphate pyrophosphorylase (dctp) (EC 3.6.1.65), encoded by NZ_AP021898_1_626 or NZ_AP021898_1_84.
- ATP + DCMP ⇌ ADP + DCDP in the cytosol. Cytidylate kinase (dCMP) (EC 2.7.4.25), encoded by NZ_AP021898_1_1438 or NZ_AP021898_1_649.
- DCMP + H2O → Deoxycytidine + Phosphate in the cytosol. 5'-nucleotidase (dCMP) (EC 3.1.3.89), encoded by NZ_AP021898_1_781.
- CDP + Reduced thioredoxin → DCDP + H2O + Oxidized thioredoxin in the cytosol. Ribonucleoside-diphosphate reductase (CDP) (EC 1.17.4.1), encoded by NZ_AP021898_1_1012 or NZ_AP021898_1_2160.
- 2 GTP → 2 Diphosphate + Cyclic diguanosine monophosphate in the cytosol. Diguanylate cyclase, encoded by NZ_AP021898_1_1181 or NZ_AP021898_1_876 or NZ_AP021898_1_92 or NZ_AP021898_1_974.
- GTP + H+ + H2O → Ammonium + XTP in the cytosol. GTP amine hydrolysis (spontaneous), spontaneous (no gene).
- H2O + XTP → H+ + Diphosphate + Xanthosine 5'-phosphate in the cytosol. Nucleoside triphosphate pyrophosphorylase (xtp) (EC 3.6.1.66), encoded by NZ_AP021898_1_743.
- H2O + Xanthosine 5'-phosphate → Phosphate + Xanthosine in the cytosol. 5'-nucleotidase (XMP) (EC 3.1.3.5), encoded by NZ_AP021898_1_781.
- H2O + Xanthosine → D-Ribose + Xanthine in the cytosol. Xanthosine hydrolase (EC 3.2.2.1), no gene assigned.
- 5-Phospho-alpha-D-ribose 1-diphosphate + Xanthine → Diphosphate + Xanthosine 5'-phosphate in the cytosol. Xanthine phosphoribosyltransferase (EC 2.4.2.8), encoded by NZ_AP021898_1_2118.
- Guanine + 5-Phospho-alpha-D-ribose 1-diphosphate → GMP + Diphosphate in the cytosol. Guanine phosphoribosyltransferase (EC 2.4.2.8), encoded by NZ_AP021898_1_2118.
- ATP + GMP ⇌ ADP + GDP in the cytosol. Guanylate kinase (GMP:ATP) (EC 2.7.4.8), encoded by NZ_AP021898_1_1606.
- GMP + H2O → Guanosine + Phosphate in the cytosol. 5'-nucleotidase (GMP) (EC 3.1.3.5), encoded by NZ_AP021898_1_781.
- H2O + 5-Phosphoguanylyl(3->5)guanosine → 2 GMP + H+ in the cytosol. Linear diguanylate phosphodiesterase, no gene assigned.
- ATP + GDP ⇌ ADP + GTP in the cytosol. Nucleoside-diphosphate kinase (ATP:GDP) (EC 2.7.4.6), encoded by NZ_AP021898_1_1767.
- ATP + UDP ⇌ ADP + UTP in the cytosol. Nucleoside-diphosphate kinase (ATP:UDP) (EC 2.7.4.6), encoded by NZ_AP021898_1_1767.
- H2O + UTP → H+ + Diphosphate + UMP in the cytosol. Nucleoside triphosphate pyrophosphorylase (utp) (EC 3.6.1.8), encoded by NZ_AP021898_1_626.
- Reduced thioredoxin + UTP → DUTP + H2O + Oxidized thioredoxin in the cytosol. Ribonucleoside triphosphate reductase  UTP (EC 1.17.4.2), encoded by NZ_AP021898_1_840.
- DUTP + H2O → DUMP + H+ + Diphosphate in the cytosol. DUTP diphosphatase (EC 3.6.1.23), encoded by NZ_AP021898_1_626.
- DUMP + H2O → Deoxyuridine + Phosphate in the cytosol. 5'-nucleotidase (dUMP) (EC 3.1.3.89), encoded by NZ_AP021898_1_781.
- ATP + Deoxyuridine → ADP + DUMP + H+ in the cytosol. Deoxyuridine kinase (ATP:Deoxyuridine) (EC 2.7.1.21), no gene assigned.
- DUMP + 5,10-Methylenetetrahydrofolate → 7,8-Dihydrofolate + DTMP in the cytosol. Thymidylate synthase (EC 2.1.1.45), encoded by NZ_AP021898_1_2214.
- ATP + DTMP ⇌ ADP + DTDP in the cytosol. DTMP kinase (EC 2.7.4.9), encoded by NZ_AP021898_1_2070.
- ATP + DTDP ⇌ ADP + DTTP in the cytosol. Nucleoside-diphosphate kinase (ATP:dTDP) (EC 2.7.4.6), encoded by NZ_AP021898_1_1767.
- DTTP + H2O → DTMP + H+ + Diphosphate in the cytosol. Nucleoside triphosphate pyrophosphorylase (dttp) (EC 3.6.1.19), encoded by NZ_AP021898_1_626.
- DTMP + H2O → Phosphate + Thymidine in the cytosol. 5'-nucleotidase (dTMP) (EC 3.1.3.89), encoded by NZ_AP021898_1_781.
- ATP + Thymidine → ADP + DTMP + H+ in the cytosol. Thymidine kinase (ATP:thymidine) (EC 2.7.1.21), encoded by NZ_AP021898_1_2070.
- Phosphate + Thymidine ⇌ 2-Deoxy-D-ribose 1-phosphate + Thymine in the cytosol. Thymidine phosphorylase (EC 2.4.2.4), no gene assigned.
- Deoxyinosine + Phosphate ⇌ 2-Deoxy-D-ribose 1-phosphate + Hypoxanthine in the cytosol. Purine-nucleoside phosphorylase (Deoxyinosine) (EC 2.4.2.4), no gene assigned.
- Hypoxanthine + 5-Phospho-alpha-D-ribose 1-diphosphate → IMP + Diphosphate in the cytosol. Hypoxanthine phosphoribosyltransferase (Hypoxanthine) (EC 2.4.2.8), encoded by NZ_AP021898_1_2118.
- ATP + DUMP ⇌ ADP + DUDP in the cytosol. Uridylate kinase (dUMP) (EC 2.7.4.9), encoded by NZ_AP021898_1_1438 or NZ_AP021898_1_649.
- ATP + DUDP ⇌ ADP + DUTP in the cytosol. Nucleoside-diphosphate kinase (ATP:dUDP) (EC 2.7.4.6), encoded by NZ_AP021898_1_1767.
- ATP + H+ + Nicotinate D-ribonucleotide ⇌ Deamino-NAD+ + Diphosphate in the cytosol. Nicotinate-nucleotide adenylyltransferase (EC 2.7.7.18), encoded by NZ_AP021898_1_439 or NZ_AP021898_1_84.
- CMP + H2O → Cytidine + Phosphate in the cytosol. 5'-nucleotidase (CMP) (EC 3.1.3.91), encoded by NZ_AP021898_1_781.
- AMP + H2O → Adenosine + Phosphate in the cytosol. 5'-nucleotidase (AMP) (EC 3.1.3.5), encoded by NZ_AP021898_1_781.
- Adenosine + ATP → ADP + AMP + H+ in the cytosol. Adenosine kinase (EC 2.7.1.74), encoded by NZ_AP021898_1_2098 or NZ_AP021898_1_769.
- GTP + H2O → GDP + H+ + Phosphate in the cytosol. Nucleoside-triphosphatase (GTP) (EC 3.6.5.6), encoded by NZ_AP021898_1_525.
- GTP + H2O → GMP + H+ + Diphosphate in the cytosol. Nucleoside triphosphate pyrophosphorylase (gtp) (EC 3.6.1.8), encoded by NZ_AP021898_1_626.
- ATP + H2O → AMP + H+ + Diphosphate in the cytosol. Nucleoside triphosphate pyrophosphorylase (atp) (EC 3.6.1.8), encoded by NZ_AP021898_1_626.
- H+ + Phosphoenolpyruvate + UDP → Pyruvate + UTP in the cytosol. Pyruvate kinase(2) (EC 2.7.1.40), encoded by NZ_AP021898_1_484.
- GDP + H+ + Phosphoenolpyruvate → GTP + Pyruvate in the cytosol. Pyruvate kinase(3) (EC 2.7.1.40), encoded by NZ_AP021898_1_484.
- ADP + Reduced thioredoxin → DADP + H2O + Oxidized thioredoxin in the cytosol. Ribonucleoside-diphosphate reductase (ADP) (EC 1.17.4.1), encoded by NZ_AP021898_1_1012 or NZ_AP021898_1_2160.
- ATP + DAMP ⇌ ADP + DADP in the cytosol. Deoxyadenylate kinase (EC 2.7.4.3), encoded by NZ_AP021898_1_1823 or NZ_AP021898_1_769.
- ATP + DADP ⇌ ADP + DATP in the cytosol. Nucleoside-diphosphate kinase (ATP:dADP) (EC 2.7.4.6), encoded by NZ_AP021898_1_1767.
- DATP + H+ + H2O → DITP + Ammonium in the cytosol. DATP amine hydrolysis (spontaneous), spontaneous (no gene).
- DITP + H2O → DIMP + H+ + Diphosphate in the cytosol. Nucleoside triphosphate pyrophosphorylase (ditp) (EC 3.6.1.66), encoded by NZ_AP021898_1_626 or NZ_AP021898_1_743.
- DIMP + H2O → Deoxyinosine + Phosphate in the cytosol. 5'-nucleotidase (dIMP), no gene assigned.
- DATP + H2O → DAMP + H+ + Diphosphate in the cytosol. Nucleoside triphosphate pyrophosphorylase (datp) (EC 3.6.1.19), encoded by NZ_AP021898_1_626.
- DAMP + H2O → Deoxyadenosine + Phosphate in the cytosol. 5'-nucleotidase (dAMP) (EC 3.1.3.89), encoded by NZ_AP021898_1_781.
- GDP + Reduced thioredoxin → DGDP + H2O + Oxidized thioredoxin in the cytosol. Ribonucleoside-diphosphate reductase (GDP) (EC 1.17.4.1), encoded by NZ_AP021898_1_1012 or NZ_AP021898_1_2160.
- ATP + DGMP ⇌ ADP + DGDP in the cytosol. Deoxyguanylate kinase (dGMP:ATP) (EC 2.7.4.8), encoded by NZ_AP021898_1_1606.
- ATP + DGDP ⇌ ADP + DGTP in the cytosol. Nucleoside-diphosphate kinase (ATP:dGDP) (EC 2.7.4.6), encoded by NZ_AP021898_1_1767.
- DGTP + H2O → DGMP + H+ + Diphosphate in the cytosol. Nucleoside triphosphate pyrophosphorylase (dgtp) (EC 3.6.1.19), encoded by NZ_AP021898_1_626.
- DGMP + H2O → Deoxyguanosine + Phosphate in the cytosol. 5'-nucleotidase (dGMP) (EC 3.1.3.89), encoded by NZ_AP021898_1_781.
- DGTP + H2O → Deoxyguanosine + Inorganic triphosphate in the cytosol. Nucleoside triphosphate tripolyhydrolase (EC 3.1.5.1), encoded by NZ_AP021898_1_2033.
- Reduced thioredoxin + UDP → DUDP + H2O + Oxidized thioredoxin in the cytosol. Ribonucleoside-diphosphate reductase (UDP) (EC 1.17.4.1), encoded by NZ_AP021898_1_1012 or NZ_AP021898_1_2160.
- ATP + Reduced thioredoxin → DATP + H2O + Oxidized thioredoxin in the cytosol. Ribonucleoside triphosphate reductase  ATP (EC 1.17.4.2), encoded by NZ_AP021898_1_840.
- GTP + Reduced thioredoxin → DGTP + H2O + Oxidized thioredoxin in the cytosol. Ribonucleoside triphosphate reductase  GTP (EC 1.17.4.2), encoded by NZ_AP021898_1_840.